Tyrosine metabolism in Enterococcus faecalis C19315WT
Subsystem of AGORA2 Enterococcus faecalis C19315WT, a genome-scale metabolic model of Enterococcus faecalis C19315WT, version 2.01. It holds 5 reactions and 6 genes.

reaction | equation | compartment | EC | gene rule | PMID
3-Hydroxy-L-Tyrosine Carboxy-Lyase | L-dopa + H+ -> CO2 + Dopamine | cytosol | 4.1.1.28 | 1151191.3.586.peg | -
prephenate dehydrogenase | NAD+ + Prephenate -> 3-(4-hydroxyphenyl)pyruvate + CO2 + NADH | cytosol | 1.3.1.12 | 1151191.3.1455_15.peg | -
Tyrosine Transaminase | 2-Oxoglutarate + L-tyrosine <-> 3-(4-hydroxyphenyl)pyruvate + L-glutamate | cytosol | 2.6.1.1, 2.6.1.5, 2.6.1.57, 2.6.1.9 | 1151191.3.151_21.peg or 1151191.3.2179_21.peg or 1151191.3.832_21.peg | -
PrephenateNADP+ oxidoreductase(decarboxylating) | NADP+ + Prephenate -> 3-(4-hydroxyphenyl)pyruvate + CO2 + NADPH | cytosol | 1.3.1.13 | Q9C_RS11350 | -
L-Tyrosine Carboxy-Lyase | H+ + L-tyrosine -> CO2 + Tyramine | cytosol | 4.1.1.25, 4.1.1.28 | 1151191.3.586.peg | -

Genes: 1151191.3.586.peg, 1151191.3.1455_15.peg, Q9C_RS11350, 1151191.3.151_21.peg, 1151191.3.2179_21.peg, 1151191.3.832_21.peg